Metabolic pathways - Corynebacterium pseudotuberculosis C231 (part 1 of 5)
KEGG pathway cpq01100
Organism: Corynebacterium pseudotuberculosis C231 (Prokaryotes > Bacteria > Actinomycetota > Corynebacterium)
Derived from the reference map by orthology, which does not show that the pathway is active here.
Class: Pathway map

[Fatty acid biosynthesis, elongation (module M00083, complete in this genome)]
Step 1: Acetyl-[acyl-carrier protein] + Malonyl-[acyl-carrier protein] <=> Acetoacetyl-[acp]. Acetyl-[acyl-carrier protein] + Malonyl-[acyl-carrier protein] <=> Acetoacetyl-[acp] + CO2 + Acyl-carrier protein (R04355, EC 2.3.1.-). Catalysed by fatty acid synthase, bacteria type: CPC231_08285.
Step 2: Acetoacetyl-[acp] <=> (3R)-3-Hydroxybutanoyl-[acyl-carrier protein]. (3R)-3-Hydroxybutanoyl-[acyl-carrier protein] + NADP+ <=> Acetoacetyl-[acp] + NADPH + H+ (R04533, EC 2.3.1.-). Catalysed by fatty acid synthase, bacteria type: CPC231_08285.
Step 3: (3R)-3-Hydroxybutanoyl-[acyl-carrier protein] <=> But-2-enoyl-[acyl-carrier protein]. (3R)-3-Hydroxybutanoyl-[acyl-carrier protein] <=> But-2-enoyl-[acyl-carrier protein] + H2O (R04428, EC 2.3.1.-). Catalysed by fatty acid synthase, bacteria type: CPC231_08285.
Step 4: But-2-enoyl-[acyl-carrier protein] <=> Butyryl-[acp]. Butyryl-[acp] + NAD+ <=> But-2-enoyl-[acyl-carrier protein] + NADH + H+ (R04429, EC 2.3.1.-). Catalysed by fatty acid synthase, bacteria type: CPC231_08285.
Step 5: Butyryl-[acp] + Malonyl-[acyl-carrier protein] <=> 3-Oxohexanoyl-[acp]. Butyryl-[acp] + Malonyl-[acyl-carrier protein] <=> 3-Oxohexanoyl-[acp] + CO2 + Acyl-carrier protein (R04952, EC 2.3.1.-). Catalysed by fatty acid synthase, bacteria type: CPC231_08285.
Step 6: 3-Oxohexanoyl-[acp] <=> (3R)-3-Hydroxyhexanoyl-[acyl-carrier protein]. (3R)-3-Hydroxyhexanoyl-[acyl-carrier protein] + NADP+ <=> 3-Oxohexanoyl-[acp] + NADPH + H+ (R04953, EC 2.3.1.-). Catalysed by fatty acid synthase, bacteria type: CPC231_08285.
Step 7: (3R)-3-Hydroxyhexanoyl-[acyl-carrier protein] <=> trans-Hex-2-enoyl-[acp]. (3R)-3-Hydroxyhexanoyl-[acyl-carrier protein] <=> trans-Hex-2-enoyl-[acp] + H2O (R04954, EC 2.3.1.-). Catalysed by fatty acid synthase, bacteria type: CPC231_08285.
Step 8: trans-Hex-2-enoyl-[acp] <=> Hexanoyl-[acp]. Hexanoyl-[acp] + NAD+ <=> trans-Hex-2-enoyl-[acp] + NADH + H+ (R04955, EC 2.3.1.-). Catalysed by fatty acid synthase, bacteria type: CPC231_08285.
Step 9: Hexanoyl-[acp] + Malonyl-[acyl-carrier protein] <=> 3-Oxooctanoyl-[acp]. Hexanoyl-[acp] + Malonyl-[acyl-carrier protein] <=> 3-Oxooctanoyl-[acp] + CO2 + Acyl-carrier protein (R04957, EC 2.3.1.-). Catalysed by fatty acid synthase, bacteria type: CPC231_08285.
Step 10: 3-Oxooctanoyl-[acp] <=> (3R)-3-Hydroxyoctanoyl-[acyl-carrier protein]. (3R)-3-Hydroxyoctanoyl-[acyl-carrier protein] + NADP+ <=> 3-Oxooctanoyl-[acp] + NADPH + H+ (R04536, EC 2.3.1.-). Catalysed by fatty acid synthase, bacteria type: CPC231_08285.
Step 11: (3R)-3-Hydroxyoctanoyl-[acyl-carrier protein] <=> trans-Oct-2-enoyl-[acp]. (3R)-3-Hydroxyoctanoyl-[acyl-carrier protein] <=> trans-Oct-2-enoyl-[acp] + H2O (R04537, EC 2.3.1.-). Catalysed by fatty acid synthase, bacteria type: CPC231_08285.
Step 12: trans-Oct-2-enoyl-[acp] <=> Octanoyl-[acp]. Octanoyl-[acp] + NAD+ <=> trans-Oct-2-enoyl-[acp] + NADH + H+ (R04958, EC 2.3.1.-). Catalysed by fatty acid synthase, bacteria type: CPC231_08285.
Step 13: Octanoyl-[acp] + Malonyl-[acyl-carrier protein] <=> 3-Oxodecanoyl-[acp]. Octanoyl-[acp] + Malonyl-[acyl-carrier protein] <=> 3-Oxodecanoyl-[acp] + CO2 + Acyl-carrier protein (R04960, EC 2.3.1.-). Catalysed by fatty acid synthase, bacteria type: CPC231_08285.
Step 14: 3-Oxodecanoyl-[acp] <=> (3R)-3-Hydroxydecanoyl-[acyl-carrier protein]. (3R)-3-Hydroxydecanoyl-[acyl-carrier protein] + NADP+ <=> 3-Oxodecanoyl-[acp] + NADPH (R04534, EC 2.3.1.-). Catalysed by fatty acid synthase, bacteria type: CPC231_08285.
Step 15: (3R)-3-Hydroxydecanoyl-[acyl-carrier protein] <=> trans-Dec-2-enoyl-[acp]. (3R)-3-Hydroxydecanoyl-[acyl-carrier protein] <=> trans-Dec-2-enoyl-[acp] + H2O (R04535, EC 2.3.1.-). Catalysed by fatty acid synthase, bacteria type: CPC231_08285.
Step 16: trans-Dec-2-enoyl-[acp] <=> Decanoyl-[acp]. Decanoyl-[acp] + NAD+ <=> trans-Dec-2-enoyl-[acp] + NADH + H+ (R04961, EC 2.3.1.-). Catalysed by fatty acid synthase, bacteria type: CPC231_08285.
Step 17: Decanoyl-[acp] + Malonyl-[acyl-carrier protein] <=> 3-Oxododecanoyl-[acp]. Decanoyl-[acp] + Malonyl-[acyl-carrier protein] <=> 3-Oxododecanoyl-[acp] + CO2 + Acyl-carrier protein (R04963, EC 2.3.1.-). Catalysed by fatty acid synthase, bacteria type: CPC231_08285.
Step 18: 3-Oxododecanoyl-[acp] <=> (3R)-3-Hydroxydodecanoyl-[acyl-carrier protein]. (3R)-3-Hydroxydodecanoyl-[acyl-carrier protein] + NADP+ <=> 3-Oxododecanoyl-[acp] + NADPH + H+ (R04964, EC 2.3.1.-). Catalysed by fatty acid synthase, bacteria type: CPC231_08285.
Step 19: (3R)-3-Hydroxydodecanoyl-[acyl-carrier protein] <=> trans-Dodec-2-enoyl-[acp]. (3R)-3-Hydroxydodecanoyl-[acyl-carrier protein] <=> trans-Dodec-2-enoyl-[acp] + H2O (R04965, EC 2.3.1.-). Catalysed by fatty acid synthase, bacteria type: CPC231_08285.
Step 20: trans-Dodec-2-enoyl-[acp] <=> Dodecanoyl-[acyl-carrier protein]. Dodecanoyl-[acyl-carrier protein] + NAD+ <=> trans-Dodec-2-enoyl-[acp] + NADH + H+ (R04724, EC 2.3.1.-). Catalysed by fatty acid synthase, bacteria type: CPC231_08285.
Step 21: Dodecanoyl-[acyl-carrier protein] + Malonyl-[acyl-carrier protein] <=> 3-Oxotetradecanoyl-[acp]. Dodecanoyl-[acyl-carrier protein] + Malonyl-[acyl-carrier protein] <=> 3-Oxotetradecanoyl-[acp] + CO2 + Acyl-carrier protein (R04726, EC 2.3.1.-). Catalysed by fatty acid synthase, bacteria type: CPC231_08285.
Step 22: 3-Oxotetradecanoyl-[acp] <=> (3R)-3-Hydroxytetradecanoyl-[acyl-carrier protein]. (3R)-3-Hydroxytetradecanoyl-[acyl-carrier protein] + NADP+ <=> 3-Oxotetradecanoyl-[acp] + NADPH + H+ (R04566, EC 2.3.1.-). Catalysed by fatty acid synthase, bacteria type: CPC231_08285.
Step 23: (3R)-3-Hydroxytetradecanoyl-[acyl-carrier protein] <=> trans-Tetradec-2-enoyl-[acp]. (3R)-3-Hydroxytetradecanoyl-[acyl-carrier protein] <=> trans-Tetradec-2-enoyl-[acp] + H2O (R04568, EC 2.3.1.-). Catalysed by fatty acid synthase, bacteria type: CPC231_08285.
Step 24: trans-Tetradec-2-enoyl-[acp] <=> Tetradecanoyl-[acp]. Tetradecanoyl-[acp] + NAD+ <=> trans-Tetradec-2-enoyl-[acp] + NADH + H+ (R04966, EC 2.3.1.-). Catalysed by fatty acid synthase, bacteria type: CPC231_08285.
Step 25: Tetradecanoyl-[acp] + Malonyl-[acyl-carrier protein] <=> 3-Oxohexadecanoyl-[acp]. Tetradecanoyl-[acp] + Malonyl-[acyl-carrier protein] <=> 3-Oxohexadecanoyl-[acp] + CO2 + Acyl-carrier protein (R04968, EC 2.3.1.-). Catalysed by fatty acid synthase, bacteria type: CPC231_08285.
Step 26: 3-Oxohexadecanoyl-[acp] <=> (3R)-3-Hydroxypalmitoyl-[acyl-carrier protein]. (3R)-3-Hydroxypalmitoyl-[acyl-carrier protein] + NADP+ <=> 3-Oxohexadecanoyl-[acp] + NADPH + H+ (R04543, EC 2.3.1.-). Catalysed by fatty acid synthase, bacteria type: CPC231_08285.
Step 27: (3R)-3-Hydroxypalmitoyl-[acyl-carrier protein] <=> trans-Hexadec-2-enoyl-[acp]. (3R)-3-Hydroxypalmitoyl-[acyl-carrier protein] <=> trans-Hexadec-2-enoyl-[acp] + H2O (R04544, EC 2.3.1.-). Catalysed by fatty acid synthase, bacteria type: CPC231_08285.
Step 28: trans-Hexadec-2-enoyl-[acp] <=> Hexadecanoyl-[acp]. Hexadecanoyl-[acp] + NAD+ <=> trans-Hexadec-2-enoyl-[acp] + NADH + H+ (R04969, EC 2.3.1.-). Catalysed by fatty acid synthase, bacteria type: CPC231_08285.

[Citrate cycle (TCA cycle, Krebs cycle) (module M00009, complete in this genome)]
Step 1: Acetyl-CoA + Oxaloacetate <=> Citrate. Citrate + CoA <=> Acetyl-CoA + H2O + Oxaloacetate (R00351, EC 2.3.3.1). Catalysed by citrate synthase: CPC231_03050.
Step 2: Citrate <=> Isocitrate. Citrate <=> cis-Aconitate + H2O (R01325, EC 4.2.1.3). Catalysed by aconitate hydratase: acnA (CPC231_05440). Then: Isocitrate <=> cis-Aconitate + H2O (R01900, EC 4.2.1.3). Catalysed by aconitate hydratase: acnA. Alternatively: Citrate <=> Isocitrate (R01324, EC 4.2.1.3). Catalysed by aconitate hydratase: acnA.
Step 3: Isocitrate <=> 2-Oxoglutarate. Isocitrate + NADP+ <=> Oxalosuccinate + NADPH + H+ (R01899, EC 1.1.1.42). Catalysed by isocitrate dehydrogenase: CPC231_02320. Then: Oxalosuccinate <=> 2-Oxoglutarate + CO2 (R00268, EC 1.1.1.42). Catalysed by isocitrate dehydrogenase: CPC231_02320. Alternatively: Isocitrate + NADP+ <=> 2-Oxoglutarate + CO2 + NADPH + H+ (R00267, EC 1.1.1.42). Catalysed by isocitrate dehydrogenase: CPC231_02320.
Step 4: 2-Oxoglutarate + Enzyme N6-(lipoyl)lysine => [Dihydrolipoyllysine-residue succinyltransferase] S-succinyldihydrolipoyllysine. 2-Oxoglutarate + Thiamin diphosphate <=> 3-Carboxy-1-hydroxypropyl-ThPP + CO2 (R00621, EC 1.2.4.2). Catalysed by multifunctional 2-oxoglutarate metabolism enzyme: CPC231_04010. Then: 3-Carboxy-1-hydroxypropyl-ThPP + Enzyme N6-(lipoyl)lysine <=> [Dihydrolipoyllysine-residue succinyltransferase] S-succinyldihydrolipoyllysine + Thiamin diphosphate (R03316, EC 1.2.4.2). Catalysed by multifunctional 2-oxoglutarate metabolism enzyme: CPC231_04010. Alternatively: 2-Oxoglutarate + Enzyme N6-(lipoyl)lysine <=> [Dihydrolipoyllysine-residue succinyltransferase] S-succinyldihydrolipoyllysine + CO2 (R01700, EC 1.2.4.2). Catalysed by multifunctional 2-oxoglutarate metabolism enzyme: CPC231_04010.
Step 5: [Dihydrolipoyllysine-residue succinyltransferase] S-succinyldihydrolipoyllysine => Succinyl-CoA + Enzyme N6-(dihydrolipoyl)lysine. Succinyl-CoA + Enzyme N6-(dihydrolipoyl)lysine <=> CoA + [Dihydrolipoyllysine-residue succinyltransferase] S-succinyldihydrolipoyllysine (R02570, EC 2.3.1.61). Catalysed by multifunctional 2-oxoglutarate metabolism enzyme: CPC231_04010.
Step 6: Enzyme N6-(dihydrolipoyl)lysine <=> Enzyme N6-(lipoyl)lysine. Enzyme N6-(dihydrolipoyl)lysine + NAD+ <=> Enzyme N6-(lipoyl)lysine + NADH + H+ (R07618, EC 1.8.1.4). Catalysed by dihydrolipoyl dehydrogenase: lpdA (CPC231_01235).
Step 7: Succinyl-CoA <=> Succinate. Succinyl-CoA + Acetate <=> Acetyl-CoA + Succinate (R10343, EC 2.8.3.18). Catalysed by succinyl-CoA:acetate CoA-transferase: CPC231_08645.
Step 8: Succinate <=> Fumarate. Quinone + Succinate <=> Hydroquinone + Fumarate (R02164, EC 1.3.5.1). Catalysed by succinate dehydrogenase flavoprotein subunit: sdhA (CPC231_01250); succinate dehydrogenase iron-sulfur subunit: CPC231_01255; succinate dehydrogenase cytochrome b subunit: CPC231_01245.
Step 9: Fumarate <=> (S)-Malate. (S)-Malate <=> Fumarate + H2O (R01082, EC 4.2.1.2). Catalysed by fumarate hydratase, class II: CPC231_03705.
Step 10: (S)-Malate <=> Oxaloacetate. (S)-Malate + NAD+ <=> Oxaloacetate + NADH + H+ (R00342, EC 1.1.1.37). Catalysed by malate dehydrogenase: CPC231_08030. Alternatively: (S)-Malate + Quinone <=> Oxaloacetate + Hydroquinone (R00361, EC 1.1.5.4). Catalysed by malate dehydrogenase (quinone): mqo (CPC231_06535).

[De novo purine biosynthesis, PRPP + glutamine => IMP (module M00048, complete in this genome)]
Step 1: 5-Phospho-alpha-D-ribose 1-diphosphate + L-Glutamine <=> 5-Phosphoribosylamine. 5-Phosphoribosylamine + Diphosphate + L-Glutamate <=> L-Glutamine + 5-Phospho-alpha-D-ribose 1-diphosphate + H2O (R01072, EC 2.4.2.14). Catalysed by amidophosphoribosyltransferase: CPC231_08725.
Step 2: 5-Phosphoribosylamine <=> 5'-Phosphoribosylglycinamide. ATP + 5-Phosphoribosylamine + Glycine <=> ADP + Orthophosphate + 5'-Phosphoribosylglycinamide (R04144, EC 6.3.4.13). Catalysed by phosphoribosylamine---glycine ligase: purD (CPC231_08800).
Step 3: 5'-Phosphoribosylglycinamide <=> 5'-Phosphoribosyl-N-formylglycinamide. 10-Formyltetrahydrofolate + 5'-Phosphoribosylglycinamide <=> Tetrahydrofolate + 5'-Phosphoribosyl-N-formylglycinamide (R04325, EC 2.1.2.2). Catalysed by phosphoribosylglycinamide formyltransferase 1: CPC231_03245. Alternatively: Formate + ATP + 5'-Phosphoribosylglycinamide <=> ADP + Orthophosphate + 5'-Phosphoribosyl-N-formylglycinamide (R06974, EC 6.3.1.21). Catalysed by phosphoribosylglycinamide formyltransferase 2: CPC231_09295.
Step 4: 5'-Phosphoribosyl-N-formylglycinamide <=> 2-(Formamido)-N1-(5'-phosphoribosyl)acetamidine. ATP + 5'-Phosphoribosyl-N-formylglycinamide + L-Glutamine + H2O <=> ADP + Orthophosphate + 2-(Formamido)-N1-(5'-phosphoribosyl)acetamidine + L-Glutamate (R04463, EC 6.3.5.3). Catalysed by phosphoribosylformylglycinamidine synthase subunit PurS: purS (CPC231_08760); phosphoribosylformylglycinamidine synthase subunit PurQ / glutaminase: purQ (CPC231_08755); phosphoribosylformylglycinamidine synthase subunit PurL: purL (CPC231_08750).
Step 5: 2-(Formamido)-N1-(5'-phosphoribosyl)acetamidine <=> Aminoimidazole ribotide. ATP + 2-(Formamido)-N1-(5'-phosphoribosyl)acetamidine <=> ADP + Orthophosphate + Aminoimidazole ribotide (R04208, EC 6.3.3.1). Catalysed by phosphoribosylformylglycinamidine cyclo-ligase: CPC231_08720.
Step 6: Aminoimidazole ribotide <=> 5-Carboxyamino-1-(5-phospho-D-ribosyl)imidazole. ATP + Aminoimidazole ribotide + HCO3- <=> ADP + Orthophosphate + 5-Carboxyamino-1-(5-phospho-D-ribosyl)imidazole (R07404, EC 6.3.4.18). Catalysed by 5-(carboxyamino)imidazole ribonucleotide synthase: CPC231_02485.
Step 7: 5-Carboxyamino-1-(5-phospho-D-ribosyl)imidazole <=> 1-(5-Phospho-D-ribosyl)-5-amino-4-imidazolecarboxylate (R07405, EC 5.4.99.18). Catalysed by 5-(carboxyamino)imidazole ribonucleotide mutase: purE (CPC231_02490).
Step 8: 1-(5-Phospho-D-ribosyl)-5-amino-4-imidazolecarboxylate <=> 1-(5'-Phosphoribosyl)-5-amino-4-(N-succinocarboxamide)-imidazole. ATP + 1-(5-Phospho-D-ribosyl)-5-amino-4-imidazolecarboxylate + L-Aspartate <=> ADP + Orthophosphate + 1-(5'-Phosphoribosyl)-5-amino-4-(N-succinocarboxamide)-imidazole (R04591, EC 6.3.2.6). Catalysed by phosphoribosylaminoimidazole-succinocarboxamide synthase: CPC231_08780.
Step 9: 1-(5'-Phosphoribosyl)-5-amino-4-(N-succinocarboxamide)-imidazole <=> 1-(5'-Phosphoribosyl)-5-amino-4-imidazolecarboxamide. 1-(5'-Phosphoribosyl)-5-amino-4-(N-succinocarboxamide)-imidazole <=> Fumarate + 1-(5'-Phosphoribosyl)-5-amino-4-imidazolecarboxamide (R04559, EC 4.3.2.2). Catalysed by adenylosuccinate lyase: CPC231_08785.
Step 10: 1-(5'-Phosphoribosyl)-5-amino-4-imidazolecarboxamide <=> 1-(5'-Phosphoribosyl)-5-formamido-4-imidazolecarboxamide. 10-Formyltetrahydrofolate + 1-(5'-Phosphoribosyl)-5-amino-4-imidazolecarboxamide <=> Tetrahydrofolate + 1-(5'-Phosphoribosyl)-5-formamido-4-imidazolecarboxamide (R04560, EC 2.1.2.3). Catalysed by phosphoribosylaminoimidazolecarboxamide formyltransferase / IMP cyclohydrolase: purH (CPC231_03250).
Step 11: 1-(5'-Phosphoribosyl)-5-formamido-4-imidazolecarboxamide <=> IMP. IMP + H2O <=> 1-(5'-Phosphoribosyl)-5-formamido-4-imidazolecarboxamide (R01127, EC 3.5.4.10). Catalysed by phosphoribosylaminoimidazolecarboxamide formyltransferase / IMP cyclohydrolase: purH.

[Pentose phosphate pathway (Pentose phosphate cycle) (module M00004, complete in this genome)]
Step 1: beta-D-Glucose 6-phosphate <=> D-Glucono-1,5-lactone 6-phosphate. beta-D-Glucose 6-phosphate + NADP+ <=> D-Glucono-1,5-lactone 6-phosphate + NADPH + H+ (R02736, EC 1.1.1.363, 1.1.1.49). Catalysed by glucose-6-phosphate 1-dehydrogenase: CPC231_05555. Alternatively: beta-D-Glucose 6-phosphate + NAD+ <=> D-Glucono-1,5-lactone 6-phosphate + NADH + H+ (R10907, EC 1.1.1.363). Catalysed by glucose-6-phosphate 1-dehydrogenase: CPC231_05555.
Step 2: D-Glucono-1,5-lactone 6-phosphate <=> 6-Phospho-D-gluconate. D-Glucono-1,5-lactone 6-phosphate + H2O <=> 6-Phospho-D-gluconate (R02035, EC 3.1.1.31). Catalysed by 6-phosphogluconolactonase: pgl (CPC231_05565).
Step 3: 6-Phospho-D-gluconate <=> D-Ribulose 5-phosphate. 6-Phospho-D-gluconate + NADP+ <=> D-Ribulose 5-phosphate + CO2 + NADPH + H+ (R01528, EC 1.1.1.44). Catalysed by 6-phosphogluconate dehydrogenase: gndA (CPC231_05075). Alternatively: 6-Phospho-D-gluconate + NAD+ <=> D-Ribulose 5-phosphate + CO2 + NADH + H+ (R10221, EC 1.1.1.343). Catalysed by 6-phosphogluconate dehydrogenase: gndA.
Step 4: D-Ribulose 5-phosphate <=> D-Xylulose 5-phosphate (R01529, EC 5.1.3.1). Catalysed by ribulose-phosphate 3-epimerase: rpe (CPC231_05640).
Step 5: From the product of step 3: D-Ribulose 5-phosphate <=> D-Ribose 5-phosphate. D-Ribose 5-phosphate <=> D-Ribulose 5-phosphate (R01056, EC 5.3.1.6). Catalysed by ribose 5-phosphate isomerase B: CPC231_08090.
Step 6: D-Ribose 5-phosphate + D-Xylulose 5-phosphate <=> Sedoheptulose 7-phosphate + D-Glyceraldehyde 3-phosphate. Sedoheptulose 7-phosphate + D-Glyceraldehyde 3-phosphate <=> D-Ribose 5-phosphate + D-Xylulose 5-phosphate (R01641, EC 2.2.1.1). Catalysed by transketolase: CPC231_05545.
Step 7: Sedoheptulose 7-phosphate + D-Glyceraldehyde 3-phosphate <=> D-Erythrose 4-phosphate + D-Fructose 6-phosphate (R08575, EC 2.2.1.2). Catalysed by transaldolase: tal (CPC231_05550).
Step 8: D-Erythrose 4-phosphate + D-Xylulose 5-phosphate <=> D-Fructose 6-phosphate + D-Glyceraldehyde 3-phosphate. D-Fructose 6-phosphate + D-Glyceraldehyde 3-phosphate <=> D-Erythrose 4-phosphate + D-Xylulose 5-phosphate (R01067, EC 2.2.1.1). Catalysed by transketolase: CPC231_05545.
Step 9: D-Fructose 6-phosphate <=> alpha-D-Glucose 6-phosphate. alpha-D-Glucose 6-phosphate <=> D-Fructose 6-phosphate (R13199, EC 5.3.1.9). Catalysed by glucose-6-phosphate isomerase: CPC231_03215.
Step 10: alpha-D-Glucose 6-phosphate <=> beta-D-Glucose 6-phosphate (R02739, EC 5.3.1.9). Catalysed by glucose-6-phosphate isomerase: CPC231_03215.

[Glycolysis (Embden-Meyerhof pathway), glucose => pyruvate (module M00001, complete in this genome)]
Step 1: alpha-D-Glucose <=> alpha-D-Glucose 6-phosphate. ATP + alpha-D-Glucose <=> ADP + alpha-D-Glucose 6-phosphate (R01786, EC 2.7.1.2). Catalysed by glucokinase: CPC231_07145, CPC231_10400. Alternatively: Polyphosphate + alpha-D-Glucose <=> Polyphosphate + alpha-D-Glucose 6-phosphate (R02189, EC 2.7.1.63). Catalysed by polyphosphate glucokinase: CPC231_06105.
Step 2: alpha-D-Glucose 6-phosphate <=> D-Fructose 6-phosphate. Reaction R13199 (CPC231_03215), as in step 9 of module M00004.
Step 3: D-Fructose 6-phosphate <=> D-Fructose 1,6-bisphosphate. ATP + D-Fructose 6-phosphate <=> ADP + D-Fructose 1,6-bisphosphate (R00756, EC 2.7.1.11). Catalysed by ATP-dependent phosphofructokinase / diphosphate-dependent phosphofructokinase: CPC231_04420.
Step 4: D-Fructose 1,6-bisphosphate <=> Glycerone phosphate + D-Glyceraldehyde 3-phosphate (R01068, EC 4.1.2.13). Catalysed by fructose-bisphosphate aldolase, class II: fbaA (CPC231_09410).
Step 5: Glycerone phosphate <=> D-Glyceraldehyde 3-phosphate. D-Glyceraldehyde 3-phosphate <=> Glycerone phosphate (R01015, EC 5.3.1.1). Catalysed by triosephosphate isomerase (TIM): CPC231_05580.
Step 6: D-Glyceraldehyde 3-phosphate <=> 3-Phospho-D-glyceroyl phosphate. D-Glyceraldehyde 3-phosphate + Orthophosphate + NAD+ <=> 3-Phospho-D-glyceroyl phosphate + NADH + H+ (R01061, EC 1.2.1.12). Catalysed by glyceraldehyde 3-phosphate dehydrogenase (phosphorylating): CPC231_03485, gap (CPC231_05590).
Step 7: 3-Phospho-D-glyceroyl phosphate <=> 3-Phospho-D-glycerate. ATP + 3-Phospho-D-glycerate <=> ADP + 3-Phospho-D-glyceroyl phosphate (R01512, EC 2.7.2.3). Catalysed by phosphoglycerate kinase: pgk (CPC231_05585).
Step 8: 3-Phospho-D-glycerate <=> 2-Phospho-D-glycerate. 2-Phospho-D-glycerate <=> 3-Phospho-D-glycerate (R01518, EC 5.4.2.11). Catalysed by 2,3-bisphosphoglycerate-dependent phosphoglycerate mutase: CPC231_01325.
Step 9: 2-Phospho-D-glycerate <=> Phosphoenolpyruvate. 2-Phospho-D-glycerate <=> Phosphoenolpyruvate + H2O (R00658, EC 4.2.1.11). Catalysed by enolase 1/2/3: CPC231_03585.
Step 10: Phosphoenolpyruvate <=> Pyruvate. ATP + Pyruvate <=> ADP + Phosphoenolpyruvate (R00200, EC 2.7.1.40). Catalysed by pyruvate kinase: pyk (CPC231_06810).

[Histidine biosynthesis, PRPP => histidine (module M00026, complete in this genome)]
Step 1: 5-Phospho-alpha-D-ribose 1-diphosphate <=> 1-(5-Phospho-D-ribosyl)-ATP. 1-(5-Phospho-D-ribosyl)-ATP + Diphosphate <=> ATP + 5-Phospho-alpha-D-ribose 1-diphosphate (R01071, EC 2.4.2.17). Catalysed by ATP phosphoribosyltransferase: CPC231_05275.
Step 2: 1-(5-Phospho-D-ribosyl)-ATP <=> Phosphoribosyl-AMP. 1-(5-Phospho-D-ribosyl)-ATP + H2O <=> Phosphoribosyl-AMP + Diphosphate (R04035, EC 3.6.1.31). Catalysed by phosphoribosyl-ATP pyrophosphohydrolase: CPC231_05280.
Step 3: Phosphoribosyl-AMP <=> 5-(5-Phospho-D-ribosylaminoformimino)-1-(5-phosphoribosyl)-imidazole-4-carboxamide. Phosphoribosyl-AMP + H2O <=> 5-(5-Phospho-D-ribosylaminoformimino)-1-(5-phosphoribosyl)-imidazole-4-carboxamide (R04037, EC 3.5.4.19). Catalysed by phosphoribosyl-AMP cyclohydrolase: hisI (CPC231_06830).
Step 4: 5-(5-Phospho-D-ribosylaminoformimino)-1-(5-phosphoribosyl)-imidazole-4-carboxamide <=> N-(5'-Phospho-D-1'-ribulosylformimino)-5-amino-1-(5''-phospho-D-ribosyl)-4-imidazolecarboxamide (R04640, EC 5.3.1.16). Catalysed by phosphoribosyl isomerase A: priA (CPC231_06845).
Step 5: N-(5'-Phospho-D-1'-ribulosylformimino)-5-amino-1-(5''-phospho-D-ribosyl)-4-imidazolecarboxamide <=> D-erythro-1-(Imidazol-4-yl)glycerol 3-phosphate. N-(5'-Phospho-D-1'-ribulosylformimino)-5-amino-1-(5''-phospho-D-ribosyl)-4-imidazolecarboxamide + L-Glutamine <=> D-erythro-1-(Imidazol-4-yl)glycerol 3-phosphate + 1-(5'-Phosphoribosyl)-5-amino-4-imidazolecarboxamide + L-Glutamate (R04558, EC 4.3.2.10). Catalysed by imidazole glycerol-phosphate synthase subunit HisF: hisF (CPC231_06835); imidazole glycerol-phosphate synthase subunit HisH: hisH (CPC231_06850).
Step 6: D-erythro-1-(Imidazol-4-yl)glycerol 3-phosphate <=> 3-(Imidazol-4-yl)-2-oxopropyl phosphate. D-erythro-1-(Imidazol-4-yl)glycerol 3-phosphate <=> 3-(Imidazol-4-yl)-2-oxopropyl phosphate + H2O (R03457, EC 4.2.1.19). Catalysed by imidazoleglycerol-phosphate dehydratase: hisB (CPC231_06865).
Step 7: 3-(Imidazol-4-yl)-2-oxopropyl phosphate <=> L-Histidinol phosphate. L-Histidinol phosphate + 2-Oxoglutarate <=> 3-(Imidazol-4-yl)-2-oxopropyl phosphate + L-Glutamate (R03243, EC 2.6.1.9). Catalysed by histidinol-phosphate aminotransferase: hisC (CPC231_00615), CPC231_06870, CPC231_07515.
Step 8: L-Histidinol phosphate <=> L-Histidinol. L-Histidinol phosphate + H2O <=> L-Histidinol + Orthophosphate (R03013, EC 3.1.3.15). Catalysed by histidinol-phosphatase: hisN (CPC231_02885).
Step 9: L-Histidinol <=> L-Histidinal. L-Histidinol + NAD+ <=> L-Histidinal + NADH + H+ (R03012, EC 1.1.1.23). Catalysed by histidinol dehydrogenase: hisD (CPC231_06875).
Step 10: L-Histidinal <=> L-Histidine. L-Histidinal + H2O + NAD+ <=> L-Histidine + NADH + H+ (R01163, EC 1.1.1.23). Catalysed by histidinol dehydrogenase: hisD.

[Lysine biosynthesis, succinyl-DAP pathway, aspartate => lysine (module M00016, complete in this genome)]
Step 1: L-Aspartate <=> 4-Phospho-L-aspartate. ATP + L-Aspartate <=> ADP + 4-Phospho-L-aspartate (R00480, EC 2.7.2.4). Catalysed by aspartate kinase: CPC231_00880.
Step 2: 4-Phospho-L-aspartate <=> L-Aspartate 4-semialdehyde. L-Aspartate 4-semialdehyde + Orthophosphate + NADP+ <=> 4-Phospho-L-aspartate + NADPH + H+ (R02291, EC 1.2.1.11). Catalysed by aspartate-semialdehyde dehydrogenase: CPC231_00890.
Step 3: L-Aspartate 4-semialdehyde <=> (2S,4S)-4-Hydroxy-2,3,4,5-tetrahydrodipicolinate. L-Aspartate 4-semialdehyde + Pyruvate <=> (2S,4S)-4-Hydroxy-2,3,4,5-tetrahydrodipicolinate + H2O (R10147, EC 4.3.3.7). Catalysed by 4-hydroxy-tetrahydrodipicolinate synthase: dapA (CPC231_06395), CPC231_08235, CPC231_10430.
Step 4: (2S,4S)-4-Hydroxy-2,3,4,5-tetrahydrodipicolinate <=> 2,3,4,5-Tetrahydrodipicolinate. 2,3,4,5-Tetrahydrodipicolinate + NAD+ + H2O <=> (2S,4S)-4-Hydroxy-2,3,4,5-tetrahydrodipicolinate + NADH + H+ (R04198, EC 1.17.1.8). Catalysed by 4-hydroxy-tetrahydrodipicolinate reductase: CPC231_06405. Alternatively: 2,3,4,5-Tetrahydrodipicolinate + NADP+ + H2O <=> (2S,4S)-4-Hydroxy-2,3,4,5-tetrahydrodipicolinate + NADPH + H+ (R04199, EC 1.17.1.8). Catalysed by 4-hydroxy-tetrahydrodipicolinate reductase: CPC231_06405.
Step 5: 2,3,4,5-Tetrahydrodipicolinate <=> N-Succinyl-2-L-amino-6-oxoheptanedioate. Succinyl-CoA + 2,3,4,5-Tetrahydrodipicolinate + H2O <=> CoA + N-Succinyl-2-L-amino-6-oxoheptanedioate (R04365, EC 2.3.1.117). Catalysed by 2,3,4,5-tetrahydropyridine-2,6-dicarboxylate N-succinyltransferase: dapD (CPC231_03900), CPC231_03910.
Step 6: N-Succinyl-2-L-amino-6-oxoheptanedioate <=> N-Succinyl-LL-2,6-diaminoheptanedioate. N-Succinyl-LL-2,6-diaminoheptanedioate + 2-Oxoglutarate <=> N-Succinyl-2-L-amino-6-oxoheptanedioate + L-Glutamate (R04475, EC 2.6.1.17). Catalysed by acetylornithine/N-succinyldiaminopimelate aminotransferase: CPC231_04790.
Step 7: N-Succinyl-LL-2,6-diaminoheptanedioate <=> LL-2,6-Diaminoheptanedioate. N-Succinyl-LL-2,6-diaminoheptanedioate + H2O <=> Succinate + LL-2,6-Diaminoheptanedioate (R02734, EC 3.5.1.18). Catalysed by succinyl-diaminopimelate desuccinylase: CPC231_03915.
Step 8: LL-2,6-Diaminoheptanedioate <=> meso-2,6-Diaminoheptanedioate (R02735, EC 5.1.1.7). Catalysed by diaminopimelate epimerase: CPC231_06285.
Step 9: meso-2,6-Diaminoheptanedioate <=> L-Lysine. meso-2,6-Diaminoheptanedioate <=> L-Lysine + CO2 (R00451, EC 4.1.1.20). Catalysed by diaminopimelate decarboxylase: CPC231_03120, lysA (CPC231_04185).

[Cobalamin biosynthesis, cobyrinate a,c-diamide => cobalamin (module M00122, complete in this genome)]
Step 1: Cob(II)yrinate a,c diamide <=> Adenosyl cobyrinate a,c diamide. 2 ATP + 2 Cob(II)yrinate a,c diamide + [Reduced NADPH---hemoprotein reductase] <=> 2 Triphosphate + 2 Adenosyl cobyrinate a,c diamide + [Oxidized NADPH---hemoprotein reductase] (R12184, EC 2.5.1.17). Catalysed by cob(I)alamin adenosyltransferase: CPC231_08565; cob(I)alamin adenosyltransferase: cobO (CPC231_06520).
Step 2: Adenosyl cobyrinate a,c diamide <=> Adenosyl cobyrinate hexaamide. Adenosyl cobyrinate a,c diamide + 4 L-Glutamine + 4 ATP + 4 H2O <=> Adenosyl cobyrinate hexaamide + 4 L-Glutamate + 4 Orthophosphate + 4 ADP (R05225, EC 6.3.5.10). Catalysed by adenosylcobyric acid synthase: CPC231_06555.
Step 3: Adenosyl cobyrinate hexaamide <=> Adenosyl cobinamide. ATP + Adenosyl cobyrinate hexaamide + (R)-1-Aminopropan-2-ol <=> ADP + Orthophosphate + Adenosyl cobinamide (R07302, EC 6.3.1.10). Catalysed by adenosylcobinamide-phosphate synthase: cobD (CPC231_07535).
Step 4: Adenosyl cobinamide <=> Adenosyl cobinamide phosphate. Adenosyl cobinamide + ATP <=> Adenosyl cobinamide phosphate + ADP (R05221, EC 2.7.1.156). Catalysed by adenosylcobinamide kinase / adenosylcobinamide-phosphate guanylyltransferase: CPC231_07210. Alternatively: Adenosyl cobinamide + GTP <=> Adenosyl cobinamide phosphate + GDP (R06558, EC 2.7.1.156). Catalysed by adenosylcobinamide kinase / adenosylcobinamide-phosphate guanylyltransferase: CPC231_07210.
Alternative to steps 3-4: Adenosyl cobyrinate hexaamide <=> Adenosyl cobinamide phosphate. Adenosyl cobyrinate hexaamide + D-1-Aminopropan-2-ol O-phosphate + ATP <=> Adenosyl cobinamide phosphate + ADP + Orthophosphate (R06529, EC 6.3.1.10). Catalysed by adenosylcobinamide-phosphate synthase: cobD.
Step 5: Adenosyl cobinamide phosphate <=> Adenosine-GDP-cobinamide. Adenosyl cobinamide phosphate + GTP <=> Adenosine-GDP-cobinamide + Diphosphate (R05222, EC 2.7.7.62). Catalysed by adenosylcobinamide kinase / adenosylcobinamide-phosphate guanylyltransferase: CPC231_07210.
Step 6: New starting compound: Dimethylbenzimidazole <=> N1-(5-Phospho-alpha-D-ribosyl)-5,6-dimethylbenzimidazole. Nicotinate D-ribonucleotide + Dimethylbenzimidazole <=> Nicotinate + N1-(5-Phospho-alpha-D-ribosyl)-5,6-dimethylbenzimidazole + H+ (R04148, EC 2.4.2.21). Catalysed by nicotinate-nucleotide--dimethylbenzimidazole phosphoribosyltransferase: cobT (CPC231_07215).
Step 7: N1-(5-Phospho-alpha-D-ribosyl)-5,6-dimethylbenzimidazole <=> alpha-Ribazole. N1-(5-Phospho-alpha-D-ribosyl)-5,6-dimethylbenzimidazole + H2O <=> alpha-Ribazole + Orthophosphate (R04594, EC 3.1.3.73). Catalysed by ribonuclease H / adenosylcobalamin/alpha-ribazole phosphatase: CPC231_07500.
Step 8: Adenosine-GDP-cobinamide + alpha-Ribazole <=> Cobamide coenzyme. Cobamide coenzyme + GMP <=> Adenosine-GDP-cobinamide + alpha-Ribazole (R05223, EC 2.7.8.26). Catalysed by adenosylcobinamide-GDP ribazoletransferase: CPC231_07220.

[Gluconeogenesis, oxaloacetate => fructose-6P (module M00003, complete in this genome)]
Step 1: Oxaloacetate <=> Phosphoenolpyruvate. GTP + Oxaloacetate <=> GDP + Phosphoenolpyruvate + CO2 (R00431, EC 4.1.1.32). Catalysed by phosphoenolpyruvate carboxykinase (GTP): CPC231_09810. Alternatively: ITP + Oxaloacetate <=> IDP + Phosphoenolpyruvate + CO2 (R00726, EC 4.1.1.32). Catalysed by phosphoenolpyruvate carboxykinase (GTP): CPC231_09810.
Step 2: Phosphoenolpyruvate <=> 2-Phospho-D-glycerate. Reaction R00658 (CPC231_03585), as in step 9 of module M00001.
Step 3: 2-Phospho-D-glycerate <=> 3-Phospho-D-glycerate. Reaction R01518 (CPC231_01325), as in step 8 of module M00001.
Step 4: 3-Phospho-D-glycerate <=> 3-Phospho-D-glyceroyl phosphate. Reaction R01512 (pgk), as in step 7 of module M00001.
Step 5: 3-Phospho-D-glyceroyl phosphate <=> D-Glyceraldehyde 3-phosphate. Reaction R01061 (CPC231_03485, gap), as in step 6 of module M00001.
Step 6: D-Glyceraldehyde 3-phosphate <=> Glycerone phosphate. Reaction R01015 (CPC231_05580), as in step 5 of module M00001.
Step 7: Glycerone phosphate + D-Glyceraldehyde 3-phosphate <=> D-Fructose 1,6-bisphosphate. Reaction R01068 (fbaA), as in step 4 of module M00001.
Step 8: D-Fructose 1,6-bisphosphate <=> D-Fructose 6-phosphate. D-Fructose 1,6-bisphosphate + H2O <=> D-Fructose 6-phosphate + Orthophosphate (R00762, EC 3.1.3.11). Catalysed by fructose-1,6-bisphosphatase II: glpX (CPC231_03710).

[C5 isoprenoid biosynthesis, non-mevalonate pathway (module M00096, complete in this genome)]
Step 1: D-Glyceraldehyde 3-phosphate + Pyruvate <=> 1-Deoxy-D-xylulose 5-phosphate. Pyruvate + D-Glyceraldehyde 3-phosphate <=> 1-Deoxy-D-xylulose 5-phosphate + CO2 (R05636, EC 2.2.1.7). Catalysed by 1-deoxy-D-xylulose-5-phosphate synthase: dxs (CPC231_06065).
Step 2: 1-Deoxy-D-xylulose 5-phosphate <=> 2-C-Methyl-D-erythritol 4-phosphate. 2-C-Methyl-D-erythritol 4-phosphate + NADP+ <=> 1-Deoxy-D-xylulose 5-phosphate + NADPH + H+ (R05688, EC 1.1.1.267). Catalysed by 1-deoxy-D-xylulose-5-phosphate reductoisomerase: CPC231_06580.
Step 3: 2-C-Methyl-D-erythritol 4-phosphate <=> 4-(Cytidine 5'-diphospho)-2-C-methyl-D-erythritol. 2-C-Methyl-D-erythritol 4-phosphate + CTP <=> 4-(Cytidine 5'-diphospho)-2-C-methyl-D-erythritol + Diphosphate (R05633, EC 2.7.7.60). Catalysed by 2-C-methyl-D-erythritol 4-phosphate cytidylyltransferase: CPC231_08920.
Step 4: 4-(Cytidine 5'-diphospho)-2-C-methyl-D-erythritol <=> 2-Phospho-4-(cytidine 5'-diphospho)-2-C-methyl-D-erythritol. 4-(Cytidine 5'-diphospho)-2-C-methyl-D-erythritol + ATP <=> 2-Phospho-4-(cytidine 5'-diphospho)-2-C-methyl-D-erythritol + ADP (R05634, EC 2.7.1.148). Catalysed by 4-diphosphocytidyl-2-C-methyl-D-erythritol kinase: CPC231_03435.
